Metabolic pathways - Leucobacter rhizosphaerae (part 2 of 6)
KEGG pathway lrp01100
Organism: Leucobacter rhizosphaerae (Prokaryotes > Bacteria > Actinomycetota > Leucobacter)
Genes are placed on KEGG's reference pathway by orthology. The organism may not use every step.

## Pyrimidine ribonucleotide biosynthesis, UMP => UDP/UTP,CDP/CTP (module M00052, complete in this genome)
(2) UDP <=> UTP. ATP + UDP <=> ADP + UTP (R00156, EC 2.7.4.6). Catalysed by nucleoside-diphosphate kinase: ndk.
(3) UTP <=> CTP. ATP + UTP + Ammonia <=> ADP + Orthophosphate + CTP (R00571, EC 6.3.4.2). Catalysed by CTP synthase: MUN76_06240. Alternatively: ATP + UTP + L-Glutamine + H2O <=> ADP + Orthophosphate + CTP + L-Glutamate (R00573, EC 6.3.4.2). Catalysed by CTP synthase: MUN76_06240.
(4) CTP <=> CDP. ATP + CDP <=> ADP + CTP (R00570, EC 2.7.4.6). Catalysed by nucleoside-diphosphate kinase: ndk.

## NAD biosynthesis, aspartate => quinolinate => NAD (module M00115, complete in this genome)
(1) L-Aspartate <=> Iminoaspartate. L-Aspartate + Oxygen <=> Iminoaspartate + Hydrogen peroxide (R00481, EC 1.4.3.16). Catalysed by L-aspartate oxidase: MUN76_14305.
(2) Iminoaspartate <=> Quinolinate. Quinolinate + 2 H2O + Orthophosphate <=> Iminoaspartate + Glycerone phosphate (R04292, EC 2.5.1.72). Catalysed by quinolinate synthase: nadA (MUN76_14300).
(3) Quinolinate <=> Nicotinate D-ribonucleotide. Nicotinate D-ribonucleotide + Diphosphate + CO2 <=> Quinolinate + 5-Phospho-alpha-D-ribose 1-diphosphate (R03348, EC 2.4.2.19). Catalysed by nicotinate-nucleotide pyrophosphorylase (carboxylating): nadC (MUN76_14310).
(4) Nicotinate D-ribonucleotide <=> Deamino-NAD+. ATP + Nicotinate D-ribonucleotide <=> Diphosphate + Deamino-NAD+ (R03005, EC 2.7.7.18). Catalysed by nicotinate-nucleotide adenylyltransferase: nadD (MUN76_03420).
(5) Deamino-NAD+ <=> NAD+. ATP + Deamino-NAD+ + Ammonia <=> AMP + Diphosphate + NAD+ (R00189, EC 6.3.1.5). Catalysed by NAD+ synthase: nadE (MUN76_03725).

## Pentose phosphate pathway, non-oxidative phase, fructose-6P => ribose-5P (module M00007, complete in this genome)
(1) D-Fructose 6-phosphate + D-Glyceraldehyde 3-phosphate <=> D-Erythrose 4-phosphate + D-Xylulose 5-phosphate (R01067, EC 2.2.1.1). Catalysed by transketolase: tkt (MUN76_02990).
(2) D-Erythrose 4-phosphate + D-Fructose 6-phosphate <=> Sedoheptulose 7-phosphate + D-Glyceraldehyde 3-phosphate. Sedoheptulose 7-phosphate + D-Glyceraldehyde 3-phosphate <=> D-Erythrose 4-phosphate + D-Fructose 6-phosphate (R08575, EC 2.2.1.2). Catalysed by transaldolase: tal (MUN76_02985).
(3) Sedoheptulose 7-phosphate + D-Glyceraldehyde 3-phosphate <=> D-Ribose 5-phosphate + D-Xylulose 5-phosphate (R01641, EC 2.2.1.1). Catalysed by transketolase: tkt.
(4) D-Xylulose 5-phosphate <=> D-Ribulose 5-phosphate. D-Ribulose 5-phosphate <=> D-Xylulose 5-phosphate (R01529, EC 5.1.3.1). Catalysed by ribulose-phosphate 3-epimerase: rpe (MUN76_03640).
(5) D-Ribulose 5-phosphate <=> D-Ribose 5-phosphate. D-Ribose 5-phosphate <=> D-Ribulose 5-phosphate (R01056, EC 5.3.1.6). Catalysed by ribose 5-phosphate isomerase B: MUN76_01615.

## Coenzyme A biosynthesis, pantothenate => CoA (module M00120, complete in this genome)
(1) Pantothenate <=> D-4'-Phosphopantothenate. ATP + Pantothenate <=> ADP + D-4'-Phosphopantothenate (R03018, EC 2.7.1.33). Catalysed by type I pantothenate kinase: coaA (MUN76_05105).
(2) D-4'-Phosphopantothenate <=> (R)-4'-Phosphopantothenoyl-L-cysteine. CTP + D-4'-Phosphopantothenate + L-Cysteine <=> CMP + Diphosphate + (R)-4'-Phosphopantothenoyl-L-cysteine (R04231, EC 6.3.2.5). Catalysed by phosphopantothenoylcysteine decarboxylase / phosphopantothenate---cysteine ligase: MUN76_01145.
(3) (R)-4'-Phosphopantothenoyl-L-cysteine <=> Pantetheine 4'-phosphate. (R)-4'-Phosphopantothenoyl-L-cysteine <=> Pantetheine 4'-phosphate + CO2 (R03269, EC 4.1.1.36). Catalysed by phosphopantothenoylcysteine decarboxylase / phosphopantothenate---cysteine ligase: MUN76_01145.
(4) Pantetheine 4'-phosphate <=> Dephospho-CoA. ATP + Pantetheine 4'-phosphate <=> Diphosphate + Dephospho-CoA (R03035, EC 2.7.7.3). Catalysed by pantetheine-phosphate adenylyltransferase: coaD (MUN76_01795).
(5) Dephospho-CoA <=> CoA. ATP + Dephospho-CoA <=> ADP + CoA (R00130, EC 2.7.1.24). Catalysed by dephospho-CoA kinase: coaE (MUN76_03465).

## GABA (gamma-Aminobutyrate) shunt (module M00027, complete in this genome)
(1) L-Glutamate <=> 4-Aminobutanoate. L-Glutamate <=> 4-Aminobutanoate + CO2 (R00261, EC 4.1.1.15). Catalysed by glutamate decarboxylase: MUN76_10245.
(2) 4-Aminobutanoate <=> Succinate semialdehyde. 4-Aminobutanoate + 2-Oxoglutarate <=> Succinate semialdehyde + L-Glutamate (R01648, EC 2.6.1.19). Catalysed by 4-aminobutyrate aminotransferase / (S)-3-amino-2-methylpropionate transaminase / 5-aminovalerate transaminase: gabT (MUN76_01750), MUN76_14805.
(3) Succinate semialdehyde <=> Succinate. Succinate semialdehyde + NAD+ + H2O <=> Succinate + NADH + H+ (R00713, EC 1.2.1.16). Catalysed by succinate-semialdehyde dehydrogenase / glutarate-semialdehyde dehydrogenase: MUN76_01755, MUN76_04415, MUN76_08980, MUN76_09660, MUN76_10495, MUN76_11510. Alternatively: Succinate semialdehyde + NADP+ + H2O <=> Succinate + NADPH + H+ (R00714, EC 1.2.1.16, 1.2.1.79). Catalysed by succinate-semialdehyde dehydrogenase / glutarate-semialdehyde dehydrogenase: MUN76_01755, MUN76_04415, MUN76_08980, MUN76_09660, MUN76_10495, MUN76_11510.

## Adenine ribonucleotide biosynthesis, IMP => ADP,ATP (module M00049, complete in this genome)
(1) IMP <=> N6-(1,2-Dicarboxyethyl)-AMP. GTP + IMP + L-Aspartate <=> GDP + Orthophosphate + N6-(1,2-Dicarboxyethyl)-AMP (R01135, EC 6.3.4.4). Catalysed by adenylosuccinate synthase: MUN76_08530.
(2) N6-(1,2-Dicarboxyethyl)-AMP <=> AMP. N6-(1,2-Dicarboxyethyl)-AMP <=> Fumarate + AMP (R01083, EC 4.3.2.2). Catalysed by adenylosuccinate lyase: purB.
(3) AMP <=> ADP. ATP + AMP <=> 2 ADP (R00127, EC 2.7.4.3). Catalysed by adenylate kinase: MUN76_05180.
(4) ADP <=> ATP. ATP + NDP <=> ADP + Nucleoside triphosphate (R00331, EC 2.7.4.6). Catalysed by nucleoside-diphosphate kinase: ndk.

## Histidine degradation, histidine => N-formiminoglutamate => glutamate (module M00045, complete in this genome)
(1) L-Histidine <=> Urocanate. L-Histidine <=> Urocanate + Ammonia (R01168, EC 4.3.1.3). Catalysed by histidine ammonia-lyase: hutH (MUN76_04785).
(2) Urocanate <=> 4-Imidazolone-5-propanoate. 4-Imidazolone-5-propanoate <=> Urocanate + H2O (R02914, EC 4.2.1.49). Catalysed by urocanate hydratase: MUN76_04770.
(3) 4-Imidazolone-5-propanoate <=> N-Formimino-L-glutamate. 4-Imidazolone-5-propanoate + H2O <=> N-Formimino-L-glutamate (R02288, EC 3.5.2.7). Catalysed by imidazolonepropionase: MUN76_04775.
(4) N-Formimino-L-glutamate <=> N-Formyl-L-glutamate. Reaction R02286. No gene is listed for this step.
(5) N-Formyl-L-glutamate <=> L-Glutamate. Reaction R00525. No gene is listed for this step.
- Alternative to steps 4-5: N-Formimino-L-glutamate <=> L-Glutamate. N-Formimino-L-glutamate + H2O <=> L-Glutamate + Formamide (R02285, EC 3.5.3.8). Catalysed by formiminoglutamase: MUN76_04790.

## Glycine cleavage system (module M00621, complete in this genome)
(1) Glycine + Lipoylprotein <=> [Protein]-S8-aminomethyldihydrolipoyllysine + CO2 (R03425, EC 1.4.4.2). Catalysed by glycine cleavage system P protein (glycine dehydrogenase): gcvP (MUN76_14455).
(2) [Protein]-S8-aminomethyldihydrolipoyllysine + Tetrahydrofolate <=> Dihydrolipoylprotein + 5,10-Methylenetetrahydrofolate + Ammonia (R04125, EC 2.1.2.10). Catalysed by glycine cleavage system T protein (aminomethyltransferase): gcvT (MUN76_14460).
(3) Dihydrolipoylprotein <=> Lipoylprotein. Dihydrolipoylprotein + NAD+ <=> Lipoylprotein + NADH + H+ (R03815, EC 1.8.1.4). Catalysed by dihydrolipoyl dehydrogenase: lpdA.
(4) From the substrate of step 2: Glycine + Tetrahydrofolate <=> Ammonia + 5,10-Methylenetetrahydrofolate. Glycine + Tetrahydrofolate + NAD+ <=> 5,10-Methylenetetrahydrofolate + Ammonia + CO2 + NADH + H+ (R01221, EC 1.4.1.27). Catalysed by glycine cleavage system P protein (glycine dehydrogenase): gcvP; dihydrolipoyl dehydrogenase: lpdA; glycine cleavage system T protein (aminomethyltransferase): gcvT; glycine cleavage system H protein: gcvH (MUN76_14465).

## Leucine biosynthesis, 2-oxoisovalerate => 2-oxoisocaproate (module M00432, complete in this genome)
(1) 3-Methyl-2-oxobutanoic acid + Acetyl-CoA <=> alpha-Isopropylmalate. alpha-Isopropylmalate + CoA <=> Acetyl-CoA + 3-Methyl-2-oxobutanoic acid + H2O (R01213, EC 2.3.3.13). Catalysed by 2-isopropylmalate synthase: leuA (MUN76_02075), MUN76_04130.
(2) alpha-Isopropylmalate => (2R,3S)-3-Isopropylmalate. alpha-Isopropylmalate <=> 2-Isopropylmaleate + H2O (R03968, EC 4.2.1.33). Catalysed by 3-isopropylmalate/(R)-2-methylmalate dehydratase large subunit: leuC (MUN76_01700); 3-isopropylmalate/(R)-2-methylmalate dehydratase small subunit: leuD (MUN76_01705). Then: (2R,3S)-3-Isopropylmalate <=> 2-Isopropylmaleate + H2O (R04001, EC 4.2.1.33). Catalysed by 3-isopropylmalate/(R)-2-methylmalate dehydratase large subunit: leuC; 3-isopropylmalate/(R)-2-methylmalate dehydratase small subunit: leuD.
(3) (2R,3S)-3-Isopropylmalate <=> 4-Methyl-2-oxopentanoate. (2R,3S)-3-Isopropylmalate + NAD+ <=> (2S)-2-Isopropyl-3-oxosuccinate + NADH + H+ (R04426, EC 1.1.1.85). Catalysed by 3-isopropylmalate dehydrogenase: MUN76_04030. Then: 4-Methyl-2-oxopentanoate + CO2 <=> (2S)-2-Isopropyl-3-oxosuccinate (R01652). Non-enzymatic.

## Serine biosynthesis, glycerate-3P => serine (module M00020, complete in this genome)
(1) 3-Phospho-D-glycerate <=> 3-Phosphonooxypyruvate. 3-Phospho-D-glycerate + NAD+ <=> 3-Phosphonooxypyruvate + NADH + H+ (R01513, EC 1.1.1.95). Catalysed by D-3-phosphoglycerate dehydrogenase / 2-oxoglutarate reductase: serA (MUN76_00470), MUN76_08920, MUN76_08950, MUN76_09410.
(2) 3-Phosphonooxypyruvate <=> O-Phospho-L-serine. O-Phospho-L-serine + 2-Oxoglutarate <=> 3-Phosphonooxypyruvate + L-Glutamate (R04173, EC 2.6.1.52). Catalysed by phosphoserine aminotransferase: serC (MUN76_13115).
(3) O-Phospho-L-serine <=> L-Serine. O-Phospho-L-serine + H2O <=> L-Serine + Orthophosphate (R00582, EC 3.1.3.3). Catalysed by phosphoserine phosphatase: serB (MUN76_03075).

## C10-C20 isoprenoid biosynthesis, bacteria (module M00364, complete in this genome)
(1) Dimethylallyl diphosphate + Isopentenyl diphosphate <=> Geranyl diphosphate. Dimethylallyl diphosphate + Isopentenyl diphosphate <=> Diphosphate + Geranyl diphosphate (R01658, EC 2.5.1.1). Catalysed by geranylgeranyl diphosphate synthase, type I: MUN76_03835; geranylgeranyl diphosphate synthase, type II: MUN76_10160.
(2) Geranyl diphosphate + Isopentenyl diphosphate <=> trans,trans-Farnesyl diphosphate. Geranyl diphosphate + Isopentenyl diphosphate <=> Diphosphate + trans,trans-Farnesyl diphosphate (R02003, EC 2.5.1.10). Catalysed by geranylgeranyl diphosphate synthase, type I: MUN76_03835; geranylgeranyl diphosphate synthase, type II: MUN76_10160.
(3) trans,trans-Farnesyl diphosphate + Isopentenyl diphosphate <=> Geranylgeranyl diphosphate. trans,trans-Farnesyl diphosphate + Isopentenyl diphosphate <=> Diphosphate + Geranylgeranyl diphosphate (R02061, EC 2.5.1.29). Catalysed by geranylgeranyl diphosphate synthase, type I: MUN76_03835; geranylgeranyl diphosphate synthase, type II: MUN76_10160.

## Proline biosynthesis, glutamate => proline (module M00015, complete in this genome)
(1) L-Glutamate <=> L-Glutamyl 5-phosphate. ATP + L-Glutamate <=> ADP + L-Glutamyl 5-phosphate (R00239, EC 2.7.2.11). Catalysed by glutamate 5-kinase: proB (MUN76_03435).
(2) L-Glutamyl 5-phosphate <=> L-Glutamate 5-semialdehyde. L-Glutamate 5-semialdehyde + Orthophosphate + NADP+ <=> L-Glutamyl 5-phosphate + NADPH + H+ (R03313, EC 1.2.1.41). Catalysed by glutamate-5-semialdehyde dehydrogenase: MUN76_03430.
(3) L-Glutamate 5-semialdehyde <=> (S)-1-Pyrroline-5-carboxylate. L-Glutamate 5-semialdehyde <=> (S)-1-Pyrroline-5-carboxylate + H2O (R03314). Non-enzymatic.
(4) (S)-1-Pyrroline-5-carboxylate <=> L-Proline. L-Proline + NADP+ <=> (S)-1-Pyrroline-5-carboxylate + NADPH + H+ (R01251, EC 1.5.1.2). Catalysed by pyrroline-5-carboxylate reductase: proC (MUN76_07925).

## Arginine biosynthesis, ornithine => arginine (module M00844, complete in this genome)
(1) Carbamoyl phosphate + L-Ornithine <=> L-Citrulline. Carbamoyl phosphate + L-Ornithine <=> Orthophosphate + L-Citrulline (R01398, EC 2.1.3.3). Catalysed by ornithine carbamoyltransferase: argF (MUN76_06350).
(2) L-Citrulline + L-Aspartate <=> N-(L-Arginino)succinate. ATP + L-Citrulline + L-Aspartate <=> AMP + Diphosphate + N-(L-Arginino)succinate (R01954, EC 6.3.4.5). Catalysed by argininosuccinate synthase: argG (MUN76_00895).
(3) N-(L-Arginino)succinate <=> L-Arginine + Fumarate. N-(L-Arginino)succinate <=> Fumarate + L-Arginine (R01086, EC 4.3.2.1). Catalysed by argininosuccinate lyase: argH (MUN76_06345).

## GDP-Man biosynthesis, Fru-6P => GDP-Man (module M01000, complete in this genome)
(1) D-Fructose 6-phosphate <=> D-Mannose 6-phosphate. D-Mannose 6-phosphate <=> D-Fructose 6-phosphate (R00772, EC 5.3.1.8). Catalysed by mannose-6-phosphate isomerase: MUN76_00320, manA (MUN76_12950).
(2) D-Mannose 6-phosphate <=> D-Mannose 1-phosphate (R01818, EC 5.4.2.8). Catalysed by phosphomannomutase: MUN76_12295.
(3) D-Mannose 1-phosphate <=> GDP-mannose. GTP + D-Mannose 1-phosphate <=> Diphosphate + GDP-mannose (R00885, EC 2.7.7.13). Catalysed by mannose-1-phosphate guanylyltransferase: MUN76_12245.

## Cysteine biosynthesis, serine => cysteine (module M00021, complete in this genome)
(1) L-Serine <=> O-Acetyl-L-serine. L-Serine + Acetyl-CoA <=> O-Acetyl-L-serine + CoA (R00586, EC 2.3.1.30). Catalysed by serine O-acetyltransferase: cysE (MUN76_14720).
(2) O-Acetyl-L-serine + Hydrogen sulfide <=> L-Cysteine. O-Acetyl-L-serine + Hydrogen sulfide <=> L-Cysteine + Acetate (R00897, EC 2.5.1.47). Catalysed by cysteine synthase: cysK (MUN76_11540), cysK (MUN76_14725).

## Phosphate acetyltransferase-acetate kinase pathway, acetyl-CoA => acetate (module M00579, complete in this genome)
(1) Acetyl-CoA <=> Acetyl phosphate. Acetyl-CoA + Orthophosphate <=> CoA + Acetyl phosphate (R00230, EC 2.3.1.8). Catalysed by phosphate acetyltransferase: pta (MUN76_07020).
(2) Acetyl phosphate <=> Acetate. ATP + Acetate <=> ADP + Acetyl phosphate (R00315, EC 2.7.2.1). Catalysed by acetate kinase: MUN76_07015.

## beta-Oxidation (module M00087, partly present)
(1) Palmitoyl-CoA <=> trans-Hexadec-2-enoyl-CoA. Palmitoyl-CoA + FAD <=> trans-Hexadec-2-enoyl-CoA + FADH2 (R01279, EC 1.3.3.6, 1.3.8.7). Catalysed by acyl-CoA oxidase: MUN76_13355; acyl-CoA dehydrogenase: MUN76_09160.
(2) trans-Hexadec-2-enoyl-CoA <=> (S)-3-Hydroxyhexadecanoyl-CoA. (S)-3-Hydroxyhexadecanoyl-CoA <=> trans-Hexadec-2-enoyl-CoA + H2O (R04738, EC 4.2.1.17). Catalysed by enoyl-CoA hydratase: MUN76_00760.
(3) (S)-3-Hydroxyhexadecanoyl-CoA <=> 3-Oxopalmitoyl-CoA. Reaction R04737. No gene is listed for this step.
(4) 3-Oxopalmitoyl-CoA <=> Tetradecanoyl-CoA + Acetyl-CoA. Tetradecanoyl-CoA + Acetyl-CoA <=> CoA + 3-Oxopalmitoyl-CoA (R03991, EC 2.3.1.16). Catalysed by acetyl-CoA acyltransferase: MUN76_02685.
(5) Tetradecanoyl-CoA <=> trans-Tetradec-2-enoyl-CoA. Tetradecanoyl-CoA + FAD <=> trans-Tetradec-2-enoyl-CoA + FADH2 (R03990, EC 1.3.3.6, 1.3.8.7). Catalysed by acyl-CoA oxidase: MUN76_13355; acyl-CoA dehydrogenase: MUN76_09160.
(6) trans-Tetradec-2-enoyl-CoA <=> (S)-3-Hydroxytetradecanoyl-CoA. (S)-3-Hydroxytetradecanoyl-CoA <=> trans-Tetradec-2-enoyl-CoA + H2O (R04740, EC 4.2.1.17). Catalysed by enoyl-CoA hydratase: MUN76_00760.
(7) (S)-3-Hydroxytetradecanoyl-CoA <=> 3-Oxotetradecanoyl-CoA. Reaction R04739. No gene is listed for this step.
(8) 3-Oxotetradecanoyl-CoA <=> Lauroyl-CoA + Acetyl-CoA. Lauroyl-CoA + Acetyl-CoA <=> CoA + 3-Oxotetradecanoyl-CoA (R03858, EC 2.3.1.16). Catalysed by acetyl-CoA acyltransferase: MUN76_02685.
(9) Lauroyl-CoA <=> 2-trans-Dodecenoyl-CoA. Lauroyl-CoA + FAD <=> 2-trans-Dodecenoyl-CoA + FADH2 (R03857, EC 1.3.3.6, 1.3.8.7). Catalysed by acyl-CoA oxidase: MUN76_13355; acyl-CoA dehydrogenase: MUN76_09160.
(10) 2-trans-Dodecenoyl-CoA <=> (S)-3-Hydroxydodecanoyl-CoA. (S)-3-Hydroxydodecanoyl-CoA <=> 2-trans-Dodecenoyl-CoA + H2O (R04170, EC 4.2.1.17). Catalysed by enoyl-CoA hydratase: MUN76_00760.
(11) (S)-3-Hydroxydodecanoyl-CoA <=> 3-Oxododecanoyl-CoA. Reaction R04741. No gene is listed for this step.
(12) 3-Oxododecanoyl-CoA <=> Decanoyl-CoA + Acetyl-CoA. Decanoyl-CoA + Acetyl-CoA <=> CoA + 3-Oxododecanoyl-CoA (R04742, EC 2.3.1.16). Catalysed by acetyl-CoA acyltransferase: MUN76_02685.
(13) Decanoyl-CoA <=> trans-Dec-2-enoyl-CoA. Decanoyl-CoA + FAD <=> trans-Dec-2-enoyl-CoA + FADH2 (R04754, EC 1.3.3.6, 1.3.8.7). Catalysed by acyl-CoA oxidase: MUN76_13355; acyl-CoA dehydrogenase: MUN76_09160.
(14) trans-Dec-2-enoyl-CoA <=> (S)-Hydroxydecanoyl-CoA. (S)-Hydroxydecanoyl-CoA <=> trans-Dec-2-enoyl-CoA + H2O (R04744, EC 4.2.1.17). Catalysed by enoyl-CoA hydratase: MUN76_00760.
(15) (S)-Hydroxydecanoyl-CoA <=> 3-Oxodecanoyl-CoA. Reaction R04743. No gene is listed for this step.
(16) 3-Oxodecanoyl-CoA <=> Octanoyl-CoA + Acetyl-CoA. Octanoyl-CoA + Acetyl-CoA <=> CoA + 3-Oxodecanoyl-CoA (R03778, EC 2.3.1.16). Catalysed by acetyl-CoA acyltransferase: MUN76_02685.
(17) Octanoyl-CoA <=> trans-Oct-2-enoyl-CoA. Octanoyl-CoA + FAD <=> trans-Oct-2-enoyl-CoA + FADH2 (R03777, EC 1.3.3.6, 1.3.8.7). Catalysed by acyl-CoA oxidase: MUN76_13355; acyl-CoA dehydrogenase: MUN76_09160.
(18) trans-Oct-2-enoyl-CoA <=> (S)-3-Hydroxyoctanoyl-CoA. (S)-3-Hydroxyoctanoyl-CoA <=> trans-Oct-2-enoyl-CoA + H2O (R04746, EC 4.2.1.17). Catalysed by enoyl-CoA hydratase: MUN76_00760.
(19) (S)-3-Hydroxyoctanoyl-CoA <=> 3-Oxooctanoyl-CoA. Reaction R04745. No gene is listed for this step.
(20) 3-Oxooctanoyl-CoA <=> Hexanoyl-CoA + Acetyl-CoA. Hexanoyl-CoA + Acetyl-CoA <=> CoA + 3-Oxooctanoyl-CoA (R04747, EC 2.3.1.16). Catalysed by acetyl-CoA acyltransferase: MUN76_02685.
(21) Hexanoyl-CoA <=> trans-Hex-2-enoyl-CoA. Hexanoyl-CoA + FAD <=> trans-Hex-2-enoyl-CoA + FADH2 (R04751, EC 1.3.3.6, 1.3.8.7). Catalysed by acyl-CoA oxidase: MUN76_13355; acyl-CoA dehydrogenase: MUN76_09160.
(22) trans-Hex-2-enoyl-CoA <=> (S)-Hydroxyhexanoyl-CoA. (S)-Hydroxyhexanoyl-CoA <=> trans-Hex-2-enoyl-CoA + H2O (R04749, EC 4.2.1.17). Catalysed by enoyl-CoA hydratase: MUN76_00760.
(23) (S)-Hydroxyhexanoyl-CoA <=> 3-Oxohexanoyl-CoA. Reaction R04748. No gene is listed for this step.
(24) 3-Oxohexanoyl-CoA <=> Butanoyl-CoA + Acetyl-CoA. Acetyl-CoA + Butanoyl-CoA <=> CoA + 3-Oxohexanoyl-CoA (R01177, EC 2.3.1.16, 2.3.1.9). Catalysed by acetyl-CoA C-acetyltransferase: MUN76_08480, MUN76_12320; acetyl-CoA acyltransferase: MUN76_02685.
(25) Butanoyl-CoA <=> Crotonoyl-CoA. Butanoyl-CoA + FAD <=> FADH2 + Crotonoyl-CoA (R01175, EC 1.3.3.6, 1.3.8.7). Catalysed by acyl-CoA oxidase: MUN76_13355; acyl-CoA dehydrogenase: MUN76_09160.
(26) Crotonoyl-CoA <=> (S)-3-Hydroxybutanoyl-CoA. (S)-3-Hydroxybutanoyl-CoA <=> Crotonoyl-CoA + H2O (R03026, EC 4.2.1.150, 4.2.1.17). Catalysed by enoyl-CoA hydratase: MUN76_00760; short-chain-enoyl-CoA hydratase: MUN76_08815.
(27) (S)-3-Hydroxybutanoyl-CoA <=> Acetoacetyl-CoA. Reaction R01975. No gene is listed for this step.
(28) Acetoacetyl-CoA <=> Acetyl-CoA. 2 Acetyl-CoA <=> CoA + Acetoacetyl-CoA (R00238, EC 2.3.1.16, 2.3.1.9). Catalysed by acetyl-CoA C-acetyltransferase: MUN76_08480, MUN76_12320; acetyl-CoA acyltransferase: MUN76_02685.

## Tetrahydrofolate biosynthesis, GTP => THF (module M00126, partly present)
(1) GTP <=> Formamidopyrimidine nucleoside triphosphate. GTP + H2O <=> Formamidopyrimidine nucleoside triphosphate (R00428, EC 3.5.4.16). Catalysed by GTP cyclohydrolase IA: MUN76_13685.
(2) Formamidopyrimidine nucleoside triphosphate <=> 2,5-Diaminopyrimidine nucleoside triphosphate. Formamidopyrimidine nucleoside triphosphate + H2O <=> 2,5-Diaminopyrimidine nucleoside triphosphate + Formate (R05046, EC 3.5.4.16). Catalysed by GTP cyclohydrolase IA: MUN76_13685.
(3) 2,5-Diaminopyrimidine nucleoside triphosphate <=> 2,5-Diamino-6-(5'-triphosphoryl-3',4'-trihydroxy-2'-oxopentyl)-amino-4-oxopyrimidine (R05048, EC 3.5.4.16). Catalysed by GTP cyclohydrolase IA: MUN76_13685.
(4) 2,5-Diamino-6-(5'-triphosphoryl-3',4'-trihydroxy-2'-oxopentyl)-amino-4-oxopyrimidine <=> 7,8-Dihydroneopterin 3'-triphosphate. 7,8-Dihydroneopterin 3'-triphosphate + H2O <=> 2,5-Diamino-6-(5'-triphosphoryl-3',4'-trihydroxy-2'-oxopentyl)-amino-4-oxopyrimidine (R04639, EC 3.5.4.16). Catalysed by GTP cyclohydrolase IA: MUN76_13685.
(5) 7,8-Dihydroneopterin 3'-triphosphate <=> Dihydroneopterin phosphate. Reaction R04638. No gene is listed for this step.
(6) Dihydroneopterin phosphate <=> 7,8-Dihydroneopterin. Reaction R04621. No gene is listed for this step.
(7) 7,8-Dihydroneopterin <=> 6-(Hydroxymethyl)-7,8-dihydropterin. 7,8-Dihydroneopterin <=> Glycolaldehyde + 6-(Hydroxymethyl)-7,8-dihydropterin (R03504, EC 4.1.2.25). Catalysed by 7,8-dihydroneopterin aldolase/epimerase/oxygenase: folB (MUN76_13695).
(8) 6-(Hydroxymethyl)-7,8-dihydropterin <=> 6-Hydroxymethyl-7,8-dihydropterin diphosphate. ATP + 6-(Hydroxymethyl)-7,8-dihydropterin <=> AMP + 6-Hydroxymethyl-7,8-dihydropterin diphosphate (R03503, EC 2.7.6.3). Catalysed by 2-amino-4-hydroxy-6-hydroxymethyldihydropteridine diphosphokinase: folK (MUN76_13700).
(9) From the product of step 7: 6-(Hydroxymethyl)-7,8-dihydropterin <=> Dihydropteroate. 6-(Hydroxymethyl)-7,8-dihydropterin + 4-Aminobenzoate <=> Dihydropteroate + H2O (R03066, EC 2.5.1.15). Catalysed by dihydropteroate synthase: folP (MUN76_13690).
(10) From the product of step 8: 6-Hydroxymethyl-7,8-dihydropterin diphosphate <=> Dihydropteroate. 6-Hydroxymethyl-7,8-dihydropterin diphosphate + 4-Aminobenzoate <=> Diphosphate + Dihydropteroate (R03067, EC 2.5.1.15). Catalysed by dihydropteroate synthase: folP.
(11) Dihydropteroate <=> Dihydrofolate. ATP + Dihydropteroate + L-Glutamate <=> ADP + Orthophosphate + Dihydrofolate (R02237, EC 6.3.2.12, 6.3.2.17). Catalysed by dihydrofolate synthase / folylpolyglutamate synthase: MUN76_02895.
(12) Dihydrofolate <=> Tetrahydrofolate. Tetrahydrofolate + NAD+ <=> Dihydrofolate + NADH + H+ (R00936, EC 1.5.1.3). Catalysed by dihydrofolate reductase: MUN76_00510. Alternatively: Tetrahydrofolate + NADP+ <=> Dihydrofolate + NADPH + H+ (R00939, EC 1.5.1.3). Catalysed by dihydrofolate reductase: MUN76_00510.

## Riboflavin biosynthesis, plants and bacteria, GTP => riboflavin/FMN/FAD (module M00125, partly present)
(1) GTP <=> 2,5-Diamino-6-(5-phospho-D-ribosylamino)pyrimidin-4(3H)-one. GTP + 4 H2O <=> Formate + 2,5-Diamino-6-(5-phospho-D-ribosylamino)pyrimidin-4(3H)-one + 2 Orthophosphate (R00425, EC 3.5.4.25). Catalysed by 3,4-dihydroxy 2-butanone 4-phosphate synthase / GTP cyclohydrolase II: ribB (MUN76_11930).
(2) 2,5-Diamino-6-(5-phospho-D-ribosylamino)pyrimidin-4(3H)-one <=> 5-Amino-6-(5'-phosphoribosylamino)uracil. 2,5-Diamino-6-(5-phospho-D-ribosylamino)pyrimidin-4(3H)-one + H2O <=> 5-Amino-6-(5'-phosphoribosylamino)uracil + Ammonia (R03459, EC 3.5.4.26). Catalysed by diaminohydroxyphosphoribosylaminopyrimidine deaminase / 5-amino-6-(5-phosphoribosylamino)uracil reductase: MUN76_11940.
(3) 5-Amino-6-(5'-phosphoribosylamino)uracil <=> 5-Amino-6-(5'-phospho-D-ribitylamino)uracil. 5-Amino-6-(5'-phospho-D-ribitylamino)uracil + NADP+ <=> 5-Amino-6-(5'-phosphoribosylamino)uracil + NADPH + H+ (R03458, EC 1.1.1.193). Catalysed by diaminohydroxyphosphoribosylaminopyrimidine deaminase / 5-amino-6-(5-phosphoribosylamino)uracil reductase: MUN76_11940.
(4) 5-Amino-6-(5'-phospho-D-ribitylamino)uracil <=> 5-Amino-6-(1-D-ribitylamino)uracil. Reaction R07280. No gene is listed for this step.
(5) New starting compound: D-Ribulose 5-phosphate <=> L-3,4-Dihydroxybutan-2-one 4-phosphate. D-Ribulose 5-phosphate <=> L-3,4-Dihydroxybutan-2-one 4-phosphate + Formate (R07281, EC 4.1.99.12). Catalysed by 3,4-dihydroxy 2-butanone 4-phosphate synthase / GTP cyclohydrolase II: ribB.
(6) 5-Amino-6-(1-D-ribitylamino)uracil + L-3,4-Dihydroxybutan-2-one 4-phosphate <=> 6,7-Dimethyl-8-(D-ribityl)lumazine. 5-Amino-6-(1-D-ribitylamino)uracil + L-3,4-Dihydroxybutan-2-one 4-phosphate <=> 6,7-Dimethyl-8-(D-ribityl)lumazine + 2 H2O + Orthophosphate (R04457, EC 2.5.1.78). Catalysed by 6,7-dimethyl-8-ribityllumazine synthase: ribH (MUN76_11925).
(7) 6,7-Dimethyl-8-(D-ribityl)lumazine <=> Riboflavin. 2 6,7-Dimethyl-8-(D-ribityl)lumazine <=> Riboflavin + 5-Amino-6-(1-D-ribitylamino)uracil (R00066, EC 2.5.1.9). Catalysed by riboflavin synthase: MUN76_11935.
(8) Riboflavin <=> FMN. ATP + Riboflavin <=> ADP + FMN (R00549, EC 2.7.1.26). Catalysed by riboflavin kinase / FMN adenylyltransferase: MUN76_06660.
(9) FMN <=> FAD. ATP + FMN <=> Diphosphate + FAD (R00161, EC 2.7.7.2). Catalysed by riboflavin kinase / FMN adenylyltransferase: MUN76_06660.

## Methionine biosynthesis, aspartate => homoserine => methionine (module M00017, partly present)
(1) L-Aspartate <=> 4-Phospho-L-aspartate. Reaction R00480 (MUN76_07000), as in step 1 of module M00016.
(2) 4-Phospho-L-aspartate <=> L-Aspartate 4-semialdehyde. Reaction R02291 (MUN76_06995), as in step 2 of module M00016.
(3) L-Aspartate 4-semialdehyde <=> L-Homoserine. Reaction R01773 (MUN76_14690), as in step 3 of module M00018. Alternatively: Reaction R01775 (MUN76_14690), as in step 3 of module M00018.
(4) L-Homoserine <=> O-Succinyl-L-homoserine. Succinyl-CoA + L-Homoserine <=> CoA + O-Succinyl-L-homoserine (R01777, EC 2.3.1.46). Catalysed by homoserine O-acetyltransferase/O-succinyltransferase: MUN76_04820.
(5) O-Succinyl-L-homoserine <=> L-Cystathionine. Reaction R03260. No gene is listed for this step.
(6) From the product of step 3: L-Homoserine <=> O-Phospho-L-homoserine. Reaction R01771 (thrB), as in step 4 of module M00018.
(7) O-Phospho-L-homoserine <=> L-Cystathionine. Reaction R13363. No gene is listed for this step.
(8) L-Cystathionine <=> L-Homocysteine. L-Cystathionine + H2O <=> L-Homocysteine + Ammonia + Pyruvate (R01286, EC 4.4.1.13). Catalysed by cysteine-S-conjugate beta-lyase: MUN76_07365.
(9) L-Homocysteine <=> L-Methionine. 5-Methyltetrahydropteroyltri-L-glutamate + L-Homocysteine <=> Tetrahydropteroyltri-L-glutamate + L-Methionine (R04405, EC 2.1.1.14). Catalysed by 5-methyltetrahydropteroyltriglutamate--homocysteine methyltransferase: metE (MUN76_00600), MUN76_12135.

## Heme biosynthesis, plants and bacteria, glutamate => heme (module M00121, partly present)
(1) L-Glutamate <=> L-Glutamyl-tRNA(Glu). tRNA(Glu) + L-Glutamate + ATP <=> L-Glutamyl-tRNA(Glu) + Diphosphate + AMP (R05578, EC 6.1.1.17). Catalysed by glutamyl-tRNA synthetase: gluQRS (MUN76_03345), gltX (MUN76_03970).
(2) L-Glutamyl-tRNA(Glu) <=> (S)-4-Amino-5-oxopentanoate. L-Glutamyl-tRNA(Glu) + NADPH + H+ <=> (S)-4-Amino-5-oxopentanoate + tRNA(Glu) + NADP+ (R04109, EC 1.2.1.70). Catalysed by glutamyl-tRNA reductase: MUN76_03570.
(3) (S)-4-Amino-5-oxopentanoate <=> 5-Aminolevulinate. 5-Aminolevulinate <=> (S)-4-Amino-5-oxopentanoate (R02272, EC 5.4.3.8). Catalysed by glutamate-1-semialdehyde 2,1-aminomutase: MUN76_06400.
(4) 5-Aminolevulinate <=> Porphobilinogen. 2 5-Aminolevulinate <=> Porphobilinogen + 2 H2O (R00036, EC 4.2.1.24). Catalysed by porphobilinogen synthase: hemB (MUN76_03545).
(5) Porphobilinogen <=> Hydroxymethylbilane. 4 Porphobilinogen + H2O <=> Hydroxymethylbilane + 4 Ammonia (R00084, EC 2.5.1.61). Catalysed by hydroxymethylbilane synthase: hemC (MUN76_03555).
(6) Hydroxymethylbilane <=> Uroporphyrinogen III. Hydroxymethylbilane <=> Uroporphyrinogen III + H2O (R03165, EC 4.2.1.75). Catalysed by uroporphyrinogen-III synthase: MUN76_03550, MUN76_08690.
(7) Uroporphyrinogen III <=> Coproporphyrinogen III. Uroporphyrinogen III <=> Coproporphyrinogen III + 4 CO2 (R03197, EC 4.1.1.37). Catalysed by uroporphyrinogen decarboxylase: hemE (MUN76_03565).
(8) Coproporphyrinogen III <=> Protoporphyrinogen IX. Reaction R03220 or R06895. No gene is listed for this step.
(9) Protoporphyrinogen IX <=> Protoporphyrin. Reaction R03222 or R09489 or R12605. No gene is listed for this step.
(10) Protoporphyrin <=> Heme. Protoporphyrin + Fe2+ <=> Heme + 2 H+ (R00310, EC 4.98.1.1). Catalysed by protoporphyrin/coproporphyrin ferrochelatase: MUN76_02395.

## Heme biosynthesis, bacteria, glutamyl-tRNA => coproporphyrin III => heme (module M00926, partly present)
(1) L-Glutamyl-tRNA(Glu) <=> (S)-4-Amino-5-oxopentanoate. Reaction R04109 (MUN76_03570), as in step 2 of module M00121.
(2) (S)-4-Amino-5-oxopentanoate <=> 5-Aminolevulinate. Reaction R02272 (MUN76_06400), as in step 3 of module M00121.
(3) 5-Aminolevulinate <=> Porphobilinogen. Reaction R00036 (hemB), as in step 4 of module M00121.
(4) Porphobilinogen <=> Hydroxymethylbilane. Reaction R00084 (hemC), as in step 5 of module M00121.
(5) Hydroxymethylbilane <=> Uroporphyrinogen III. Reaction R03165 (MUN76_03550, MUN76_08690), as in step 6 of module M00121.
(6) Uroporphyrinogen III <=> Coproporphyrinogen III. Reaction R03197 (hemE), as in step 7 of module M00121.
(7) Coproporphyrinogen III <=> Coproporphyrin III. Reaction R04178. No gene is listed for this step.
(8) Coproporphyrin III <=> Fe-coproporphyrin III. Fe-coproporphyrin III + 2 H+ <=> Coproporphyrin III + Fe2+ (R11329, EC 4.99.1.9). Catalysed by protoporphyrin/coproporphyrin ferrochelatase: MUN76_02395.
(9) Fe-coproporphyrin III <=> Heme. Fe-coproporphyrin III + 2 Hydrogen peroxide <=> Heme + 2 CO2 + 4 H2O (R11522, EC 1.3.98.5). Catalysed by hydrogen peroxide-dependent heme synthase: MUN76_02400.

## Phenylacetate degradation, phenylaxetate => acetyl-CoA/succinyl-CoA (module M00878, partly present)
(1) Phenylacetic acid <=> Phenylacetyl-CoA. ATP + Phenylacetic acid + CoA <=> AMP + Diphosphate + Phenylacetyl-CoA (R02539, EC 6.2.1.30). Catalysed by phenylacetate-CoA ligase: paaF (MUN76_08840).
(2) Phenylacetyl-CoA <=> 2-(1,2-Epoxy-1,2-dihydrophenyl)acetyl-CoA. Phenylacetyl-CoA + Oxygen + NADPH + H+ <=> 2-(1,2-Epoxy-1,2-dihydrophenyl)acetyl-CoA + H2O + NADP+ (R09838, EC 1.14.13.149). Catalysed by ring-1,2-phenylacetyl-CoA epoxidase subunit PaaA: paaA (MUN76_08850); ring-1,2-phenylacetyl-CoA epoxidase subunit PaaB: paaB (MUN76_08855); ring-1,2-phenylacetyl-CoA epoxidase subunit PaaC: paaC (MUN76_08860); ring-1,2-phenylacetyl-CoA epoxidase subunit PaaD: paaJ (MUN76_08865); ring-1,2-phenylacetyl-CoA epoxidase subunit PaaE: paaK (MUN76_08870).
(3) 2-(1,2-Epoxy-1,2-dihydrophenyl)acetyl-CoA <=> 2-Oxepin-2(3H)-ylideneacetyl-CoA. Reaction R09837. No gene is listed for this step.
(4) 2-Oxepin-2(3H)-ylideneacetyl-CoA <=> 3-Oxo-5,6-dehydrosuberyl-CoA semialdehyde. 2-Oxepin-2(3H)-ylideneacetyl-CoA + H2O <=> 3-Oxo-5,6-dehydrosuberyl-CoA semialdehyde (R09836, EC 3.3.2.12). Catalysed by oxepin-CoA hydrolase / 3-oxo-5,6-dehydrosuberyl-CoA semialdehyde dehydrogenase: paaZ (MUN76_08825).
(5) 3-Oxo-5,6-dehydrosuberyl-CoA semialdehyde <=> 3-Oxo-5,6-dehydrosuberyl-CoA. 3-Oxo-5,6-dehydrosuberyl-CoA semialdehyde + NADP+ + H2O <=> 3-Oxo-5,6-dehydrosuberyl-CoA + NADPH + H+ (R09820, EC 1.2.1.91). Catalysed by oxepin-CoA hydrolase / 3-oxo-5,6-dehydrosuberyl-CoA semialdehyde dehydrogenase: paaZ.
(6) 3-Oxo-5,6-dehydrosuberyl-CoA <=> 5-Carboxy-2-pentenoyl-CoA. Reaction R09839. No gene is listed for this step.
